Blautia hydrogenotrophica DSM 10507 (cgj-tang/MAMBO_MCMC_run): Alanine and Aspartate Metabolism
Organism: Blautia hydrogenotrophica DSM 10507
8 reactions and 19 genes.
The model file names no subsystems; reactions are grouped by the subsystem or pathway that their identifiers have in BiGG, VMH, KEGG or MetaCyc, so a group may be only a fragment of its pathway.

reaction | equation | compartment | EC | gene rule | PMID
ALAR: alanine racemase | L-alanine <=> D-alanine | cytosol | 5.1.1.1 | 476272.5.peg.128 [g87] | -
ALAALA: D-alanine--D-alanine ligase (EC 6.3.2.4) | 2 D-alanine + ATP => ADP + D-Alanyl-D-alanine + H+ + phosphate | cytosol | 6.3.2.4 | 0000000.0.peg.3138 [g75] | -
ARGSSr: argininosuccinate synthase, reversible | L-aspartate(1-) + ATP + L-citrulline <=> AMP + N(omega)-(L-Arginino)succinate + H+ + Diphosphate | cytosol | 6.3.4.5 | 476272.5.peg.2606 [g116] | -
ASNS1: asparagine synthase (glutamine-hydrolysing) | L-aspartate(1-) + ATP + L-glutamine + H2O => AMP + L-asparagine + L-glutamate(1-) + H+ + Diphosphate | cytosol | 6.3.5.4 | 476272.5.peg.514 [g118] | -
r0127: L-Asparagine amidohydrolase Alanine and aspartate metabolism / Cyanoamino acid metabolism / Nitrogen metabolism EC:3.5.1.1 EC:3.5.1.38 | L-asparagine + H2O => L-aspartate(1-) + Ammonium | cytosol | 3.5.1.38 | 476272.5.peg.1863 [g873] or 476272.5.peg.1894 [g874] | -
ASNS2: asparagine synthetase | L-aspartate(1-) + ATP + Ammonium => AMP + L-asparagine + H+ + Diphosphate | cytosol | 6.3.1.1 | 476272.5.peg.929 [g119] | -
ASPT: L-aspartase | L-aspartate(1-) => Fumarate + Ammonium | cytosol | 4.3.1.1 | 476272.5.peg.2121 [g121] | -
ASPTA: aspartate transaminase | 2-Oxoglutarate + L-aspartate(1-) <=> L-glutamate(1-) + Oxaloacetate | cytosol | 2.6.1.1 | 476272.5.peg.1072 [g122] or 476272.5.peg.1332 [g123] or 476272.5.peg.1445 [g124] or 476272.5.peg.1754 [g125] or 476272.5.peg.1822 [g126] or 476272.5.peg.1919 [g127] or 476272.5.peg.2176 [g128] or 476272.5.peg.336 [g129] or 476272.5.peg.473 [g130] or 476272.5.peg.673 [g131] or 476272.5.peg.873 [g132] | -